A KEGG organism pathway
Organism: Gulosibacter molinativorax (Prokaryotes > Bacteria > Actinomycetota > Gulosibacter) (part 2 of 5)
The steps and any description are KEGG's general ones. This genome's genes are matched to them by orthology.

Reaction sequence 23:
3) trans,trans-Farnesyl diphosphate + Isopentenyl diphosphate <=> Geranylgeranyl diphosphate. trans,trans-Farnesyl diphosphate + Isopentenyl diphosphate <=> Diphosphate + Geranylgeranyl diphosphate (R02061, EC 2.5.1.29). Catalysed by geranylgeranyl diphosphate synthase, type I: ispB.

Reaction sequence 24:
1) alpha-D-Glucose <=> alpha-D-Glucose 6-phosphate. Polyphosphate + alpha-D-Glucose <=> Polyphosphate + alpha-D-Glucose 6-phosphate (R02189, EC 2.7.1.63). Catalysed by polyphosphate glucokinase: ppgK (GMOLON4_1012).
2) alpha-D-Glucose 6-phosphate <=> D-Glucose 1-phosphate. D-Glucose 1-phosphate <=> alpha-D-Glucose 6-phosphate (R00959, EC 5.4.2.2). Catalysed by phosphoglucomutase: pgm (GMOLON4_2593).
3) D-Glucose 1-phosphate <=> UDP-glucose. UTP + D-Glucose 1-phosphate <=> Diphosphate + UDP-glucose (R00289, EC 2.7.7.9). Catalysed by UTP--glucose-1-phosphate uridylyltransferase: galU (GMOLON4_1709).

Reaction sequence 25:
1) Carbamoyl phosphate + L-Ornithine <=> L-Citrulline. Carbamoyl phosphate + L-Ornithine <=> Orthophosphate + L-Citrulline (R01398, EC 2.1.3.3). Catalysed by ornithine carbamoyltransferase: argF (GMOLON4_363).
2) L-Citrulline + L-Aspartate <=> N-(L-Arginino)succinate. ATP + L-Citrulline + L-Aspartate <=> AMP + Diphosphate + N-(L-Arginino)succinate (R01954, EC 6.3.4.5). Catalysed by argininosuccinate synthase: argG (GMOLON4_535).
3) N-(L-Arginino)succinate <=> L-Arginine + Fumarate. N-(L-Arginino)succinate <=> Fumarate + L-Arginine (R01086, EC 4.3.2.1). Catalysed by argininosuccinate lyase: argH (GMOLON4_364).

Reaction sequence 26:
1) L-Serine <=> O-Acetyl-L-serine. L-Serine + Acetyl-CoA <=> O-Acetyl-L-serine + CoA (R00586, EC 2.3.1.30). Catalysed by serine O-acetyltransferase: cysE (GMOLON4_1139).
2) O-Acetyl-L-serine + Hydrogen sulfide <=> L-Cysteine. O-Acetyl-L-serine + Hydrogen sulfide <=> L-Cysteine + Acetate (R00897, EC 2.5.1.47). Catalysed by cysteine synthase: cysK (GMOLON4_1138).

Reaction sequence 27:
1) Acetyl-CoA <=> Acetyl phosphate. Acetyl-CoA + Orthophosphate <=> CoA + Acetyl phosphate (R00230, EC 2.3.1.8). Catalysed by phosphate acetyltransferase: ptaA (GMOLON4_2838).
2) Acetyl phosphate <=> Acetate. ATP + Acetate <=> ADP + Acetyl phosphate (R00315, EC 2.7.2.1). Catalysed by acetate kinase: ackA (GMOLON4_2839).

Reaction sequence 28:
1) L-Proline <=> (S)-1-Pyrroline-5-carboxylate. L-Proline + Quinone <=> (S)-1-Pyrroline-5-carboxylate + Hydroquinone (R01253, EC 1.5.5.2). Catalysed by RHH-type transcriptional regulator, proline utilization regulon repressor / proline dehydrogenase / delta 1-pyrroline-5-carboxylate dehydrogenase: putA (GMOLON4_1951).
2) (S)-1-Pyrroline-5-carboxylate <=> L-Glutamate 5-semialdehyde. L-Glutamate 5-semialdehyde <=> (S)-1-Pyrroline-5-carboxylate + H2O (R03314). Non-enzymatic.
3) L-Glutamate 5-semialdehyde <=> L-Glutamate. L-Glutamate 5-semialdehyde + NADP+ + H2O <=> L-Glutamate + NADPH + H+ (R13148, EC 1.2.1.88). Catalysed by RHH-type transcriptional regulator, proline utilization regulon repressor / proline dehydrogenase / delta 1-pyrroline-5-carboxylate dehydrogenase: putA.

Reaction sequence 29:
1) UDP-N-acetyl-alpha-D-glucosamine <=> UDP-N-acetyl-D-mannosamine (R00420, EC 5.1.3.14). Catalysed by UDP-N-acetylglucosamine 2-epimerase (non-hydrolysing): wecB (GMOLON4_2035).
2) UDP-N-acetyl-D-mannosamine <=> UDP-N-acetyl-D-mannosaminouronate. UDP-N-acetyl-D-mannosamine + 2 NAD+ + H2O <=> UDP-N-acetyl-D-mannosaminouronate + 2 NADH + 2 H+ (R03317, EC 1.1.1.336). Catalysed by UDP-N-acetyl-D-mannosaminuronic acid dehydrogenase: epsD (GMOLON4_2049).

Reaction sequence 30 (genes listed for only part of it):
1) D-Fructose 6-phosphate <=> D-Mannose 6-phosphate. D-Mannose 6-phosphate <=> D-Fructose 6-phosphate (R00772, EC 5.3.1.8). Catalysed by mannose-6-phosphate isomerase: manA (GMOLON4_2948), gmuF (GMOLON4_927).
2) D-Mannose 6-phosphate <=> D-Mannose 1-phosphate (R01818, EC 5.4.2.8). Catalysed by phosphomannomutase: manB (GMOLON4_2921), manB (GMOLON4_2954).
3) D-Mannose 1-phosphate <=> GDP-mannose. Reaction R00885. No gene is listed for this step.

Reaction sequence 31 (genes listed for only part of it):
1) Palmitoyl-CoA <=> trans-Hexadec-2-enoyl-CoA. Palmitoyl-CoA + FAD <=> trans-Hexadec-2-enoyl-CoA + FADH2 (R01279, EC 1.3.3.6, 1.3.8.7). Catalysed by acyl-CoA oxidase: fadE (GMOLON4_2171); acyl-CoA dehydrogenase: bbsG (GMOLON4_1242).
2) trans-Hexadec-2-enoyl-CoA <=> (S)-3-Hydroxyhexadecanoyl-CoA. Reaction R04738. No gene is listed for this step.
3) (S)-3-Hydroxyhexadecanoyl-CoA <=> 3-Oxopalmitoyl-CoA. Reaction R04737. No gene is listed for this step.
4) 3-Oxopalmitoyl-CoA <=> Tetradecanoyl-CoA + Acetyl-CoA. Tetradecanoyl-CoA + Acetyl-CoA <=> CoA + 3-Oxopalmitoyl-CoA (R03991, EC 2.3.1.16). Catalysed by acetyl-CoA acyltransferase: atoB (GMOLON4_2252), fadA (GMOLON4_655).
5) Tetradecanoyl-CoA <=> trans-Tetradec-2-enoyl-CoA. Tetradecanoyl-CoA + FAD <=> trans-Tetradec-2-enoyl-CoA + FADH2 (R03990, EC 1.3.3.6, 1.3.8.7). Catalysed by acyl-CoA oxidase: fadE; acyl-CoA dehydrogenase: bbsG.
6) trans-Tetradec-2-enoyl-CoA <=> (S)-3-Hydroxytetradecanoyl-CoA. Reaction R04740. No gene is listed for this step.
7) (S)-3-Hydroxytetradecanoyl-CoA <=> 3-Oxotetradecanoyl-CoA. Reaction R04739. No gene is listed for this step.
8) 3-Oxotetradecanoyl-CoA <=> Lauroyl-CoA + Acetyl-CoA. Lauroyl-CoA + Acetyl-CoA <=> CoA + 3-Oxotetradecanoyl-CoA (R03858, EC 2.3.1.16). Catalysed by acetyl-CoA acyltransferase: atoB, fadA.
9) Lauroyl-CoA <=> 2-trans-Dodecenoyl-CoA. Lauroyl-CoA + FAD <=> 2-trans-Dodecenoyl-CoA + FADH2 (R03857, EC 1.3.3.6, 1.3.8.7). Catalysed by acyl-CoA oxidase: fadE; acyl-CoA dehydrogenase: bbsG.
10) 2-trans-Dodecenoyl-CoA <=> (S)-3-Hydroxydodecanoyl-CoA. Reaction R04170. No gene is listed for this step.
11) (S)-3-Hydroxydodecanoyl-CoA <=> 3-Oxododecanoyl-CoA. Reaction R04741. No gene is listed for this step.
12) 3-Oxododecanoyl-CoA <=> Decanoyl-CoA + Acetyl-CoA. Decanoyl-CoA + Acetyl-CoA <=> CoA + 3-Oxododecanoyl-CoA (R04742, EC 2.3.1.16). Catalysed by acetyl-CoA acyltransferase: atoB, fadA.
13) Decanoyl-CoA <=> trans-Dec-2-enoyl-CoA. Decanoyl-CoA + FAD <=> trans-Dec-2-enoyl-CoA + FADH2 (R04754, EC 1.3.3.6, 1.3.8.7). Catalysed by acyl-CoA oxidase: fadE; acyl-CoA dehydrogenase: bbsG.
14) trans-Dec-2-enoyl-CoA <=> (S)-Hydroxydecanoyl-CoA. Reaction R04744. No gene is listed for this step.
15) (S)-Hydroxydecanoyl-CoA <=> 3-Oxodecanoyl-CoA. Reaction R04743. No gene is listed for this step.
16) 3-Oxodecanoyl-CoA <=> Octanoyl-CoA + Acetyl-CoA. Octanoyl-CoA + Acetyl-CoA <=> CoA + 3-Oxodecanoyl-CoA (R03778, EC 2.3.1.16). Catalysed by acetyl-CoA acyltransferase: atoB, fadA.
17) Octanoyl-CoA <=> trans-Oct-2-enoyl-CoA. Octanoyl-CoA + FAD <=> trans-Oct-2-enoyl-CoA + FADH2 (R03777, EC 1.3.3.6, 1.3.8.7). Catalysed by acyl-CoA oxidase: fadE; acyl-CoA dehydrogenase: bbsG.
18) trans-Oct-2-enoyl-CoA <=> (S)-3-Hydroxyoctanoyl-CoA. Reaction R04746. No gene is listed for this step.
19) (S)-3-Hydroxyoctanoyl-CoA <=> 3-Oxooctanoyl-CoA. Reaction R04745. No gene is listed for this step.
20) 3-Oxooctanoyl-CoA <=> Hexanoyl-CoA + Acetyl-CoA. Hexanoyl-CoA + Acetyl-CoA <=> CoA + 3-Oxooctanoyl-CoA (R04747, EC 2.3.1.16). Catalysed by acetyl-CoA acyltransferase: atoB, fadA.
21) Hexanoyl-CoA <=> trans-Hex-2-enoyl-CoA. Hexanoyl-CoA + FAD <=> trans-Hex-2-enoyl-CoA + FADH2 (R04751, EC 1.3.3.6, 1.3.8.7). Catalysed by acyl-CoA oxidase: fadE; acyl-CoA dehydrogenase: bbsG.
22) trans-Hex-2-enoyl-CoA <=> (S)-Hydroxyhexanoyl-CoA. Reaction R04749. No gene is listed for this step.
23) (S)-Hydroxyhexanoyl-CoA <=> 3-Oxohexanoyl-CoA. Reaction R04748. No gene is listed for this step.
24) 3-Oxohexanoyl-CoA <=> Butanoyl-CoA + Acetyl-CoA. Acetyl-CoA + Butanoyl-CoA <=> CoA + 3-Oxohexanoyl-CoA (R01177, EC 2.3.1.16, 2.3.1.9). Catalysed by acetyl-CoA C-acetyltransferase: fadA (GMOLON4_1237), paaJ (GMOLON4_1823), phbA (GMOLON4_2248); acetyl-CoA acyltransferase: atoB, fadA.
25) Butanoyl-CoA <=> Crotonoyl-CoA. Butanoyl-CoA + FAD <=> FADH2 + Crotonoyl-CoA (R01175, EC 1.3.3.6, 1.3.8.7). Catalysed by acyl-CoA oxidase: fadE; acyl-CoA dehydrogenase: bbsG.
26) Crotonoyl-CoA <=> (S)-3-Hydroxybutanoyl-CoA. Reaction R03026. No gene is listed for this step.
27) (S)-3-Hydroxybutanoyl-CoA <=> Acetoacetyl-CoA. Reaction R01975. No gene is listed for this step.
28) Acetoacetyl-CoA <=> Acetyl-CoA. 2 Acetyl-CoA <=> CoA + Acetoacetyl-CoA (R00238, EC 2.3.1.16, 2.3.1.9). Catalysed by acetyl-CoA C-acetyltransferase: fadA, paaJ, phbA; acetyl-CoA acyltransferase: atoB, fadA.

Reaction sequence 32 (genes listed for only part of it):
1) beta-D-Glucose 6-phosphate <=> D-Glucono-1,5-lactone 6-phosphate. beta-D-Glucose 6-phosphate + NADP+ <=> D-Glucono-1,5-lactone 6-phosphate + NADPH + H+ (R02736, EC 1.1.1.363, 1.1.1.49). Catalysed by glucose-6-phosphate 1-dehydrogenase: zwf (GMOLON4_761). Alternatively: beta-D-Glucose 6-phosphate + NAD+ <=> D-Glucono-1,5-lactone 6-phosphate + NADH + H+ (R10907, EC 1.1.1.363). Catalysed by glucose-6-phosphate 1-dehydrogenase: zwf.
2) D-Glucono-1,5-lactone 6-phosphate <=> 6-Phospho-D-gluconate. Reaction R02035. No gene is listed for this step.
3) 6-Phospho-D-gluconate <=> D-Ribulose 5-phosphate. 6-Phospho-D-gluconate + NADP+ <=> D-Ribulose 5-phosphate + CO2 + NADPH + H+ (R01528, EC 1.1.1.44). Catalysed by 6-phosphogluconate dehydrogenase: gnd (GMOLON4_1462). Alternatively: 6-Phospho-D-gluconate + NAD+ <=> D-Ribulose 5-phosphate + CO2 + NADH + H+ (R10221, EC 1.1.1.343). Catalysed by 6-phosphogluconate dehydrogenase: gnd.
4) D-Ribulose 5-phosphate <=> D-Xylulose 5-phosphate. Reaction R01529 (rpe), as in step 4 of reaction sequence 15.
5) From the product of step 3: D-Ribulose 5-phosphate <=> D-Ribose 5-phosphate. Reaction R01056 (rpiB), as in step 5 of reaction sequence 15.
6) D-Ribose 5-phosphate + D-Xylulose 5-phosphate <=> Sedoheptulose 7-phosphate + D-Glyceraldehyde 3-phosphate. Reaction R01641 (tkt), as in step 3 of reaction sequence 15.
7) Sedoheptulose 7-phosphate + D-Glyceraldehyde 3-phosphate <=> D-Erythrose 4-phosphate + D-Fructose 6-phosphate. Reaction R08575 (tal), as in step 2 of reaction sequence 15.
8) D-Erythrose 4-phosphate + D-Xylulose 5-phosphate <=> D-Fructose 6-phosphate + D-Glyceraldehyde 3-phosphate. Reaction R01067 (tkt), as in step 1 of reaction sequence 15.
9) D-Fructose 6-phosphate <=> alpha-D-Glucose 6-phosphate. alpha-D-Glucose 6-phosphate <=> D-Fructose 6-phosphate (R13199, EC 5.3.1.9). Catalysed by glucose-6-phosphate isomerase: pgi (GMOLON4_762).
10) alpha-D-Glucose 6-phosphate <=> beta-D-Glucose 6-phosphate (R02739, EC 5.3.1.9). Catalysed by glucose-6-phosphate isomerase: pgi.

Reaction sequence 33 (genes listed for only part of it):
1) 5-Phospho-alpha-D-ribose 1-diphosphate + L-Glutamine <=> 5-Phosphoribosylamine. 5-Phosphoribosylamine + Diphosphate + L-Glutamate <=> L-Glutamine + 5-Phospho-alpha-D-ribose 1-diphosphate + H2O (R01072, EC 2.4.2.14). Catalysed by amidophosphoribosyltransferase: purF (GMOLON4_2194).
2) 5-Phosphoribosylamine <=> 5'-Phosphoribosylglycinamide. Reaction R04144. No gene is listed for this step.
3) 5'-Phosphoribosylglycinamide <=> 5'-Phosphoribosyl-N-formylglycinamide. 10-Formyltetrahydrofolate + 5'-Phosphoribosylglycinamide <=> Tetrahydrofolate + 5'-Phosphoribosyl-N-formylglycinamide (R04325, EC 2.1.2.2). Catalysed by phosphoribosylglycinamide formyltransferase 1: purN (GMOLON4_3139).
4) 5'-Phosphoribosyl-N-formylglycinamide <=> 2-(Formamido)-N1-(5'-phosphoribosyl)acetamidine. ATP + 5'-Phosphoribosyl-N-formylglycinamide + L-Glutamine + H2O <=> ADP + Orthophosphate + 2-(Formamido)-N1-(5'-phosphoribosyl)acetamidine + L-Glutamate (R04463, EC 6.3.5.3). Catalysed by phosphoribosylformylglycinamidine synthase subunit PurS: purS (GMOLON4_2218); phosphoribosylformylglycinamidine synthase subunit PurQ / glutaminase: purQ (GMOLON4_2219); phosphoribosylformylglycinamidine synthase subunit PurL: purL (GMOLON4_2232).
5) 2-(Formamido)-N1-(5'-phosphoribosyl)acetamidine <=> Aminoimidazole ribotide. ATP + 2-(Formamido)-N1-(5'-phosphoribosyl)acetamidine <=> ADP + Orthophosphate + Aminoimidazole ribotide (R04208, EC 6.3.3.1). Catalysed by phosphoribosylformylglycinamidine cyclo-ligase: purM (GMOLON4_2192).
6) Aminoimidazole ribotide <=> 5-Carboxyamino-1-(5-phospho-D-ribosyl)imidazole. ATP + Aminoimidazole ribotide + HCO3- <=> ADP + Orthophosphate + 5-Carboxyamino-1-(5-phospho-D-ribosyl)imidazole (R07404, EC 6.3.4.18). Catalysed by 5-(carboxyamino)imidazole ribonucleotide synthase: purK (GMOLON4_2937).
7) 5-Carboxyamino-1-(5-phospho-D-ribosyl)imidazole <=> 1-(5-Phospho-D-ribosyl)-5-amino-4-imidazolecarboxylate (R07405, EC 5.4.99.18). Catalysed by 5-(carboxyamino)imidazole ribonucleotide mutase: purE (GMOLON4_2938).
8) 1-(5-Phospho-D-ribosyl)-5-amino-4-imidazolecarboxylate <=> 1-(5'-Phosphoribosyl)-5-amino-4-(N-succinocarboxamide)-imidazole. ATP + 1-(5-Phospho-D-ribosyl)-5-amino-4-imidazolecarboxylate + L-Aspartate <=> ADP + Orthophosphate + 1-(5'-Phosphoribosyl)-5-amino-4-(N-succinocarboxamide)-imidazole (R04591, EC 6.3.2.6). Catalysed by phosphoribosylaminoimidazole-succinocarboxamide synthase: purC (GMOLON4_2210).
9) 1-(5'-Phosphoribosyl)-5-amino-4-(N-succinocarboxamide)-imidazole <=> 1-(5'-Phosphoribosyl)-5-amino-4-imidazolecarboxamide. 1-(5'-Phosphoribosyl)-5-amino-4-(N-succinocarboxamide)-imidazole <=> Fumarate + 1-(5'-Phosphoribosyl)-5-amino-4-imidazolecarboxamide (R04559, EC 4.3.2.2). Catalysed by adenylosuccinate lyase: purB.
10) 1-(5'-Phosphoribosyl)-5-amino-4-imidazolecarboxamide <=> 1-(5'-Phosphoribosyl)-5-formamido-4-imidazolecarboxamide. 10-Formyltetrahydrofolate + 1-(5'-Phosphoribosyl)-5-amino-4-imidazolecarboxamide <=> Tetrahydrofolate + 1-(5'-Phosphoribosyl)-5-formamido-4-imidazolecarboxamide (R04560, EC 2.1.2.3). Catalysed by phosphoribosylaminoimidazolecarboxamide formyltransferase / IMP cyclohydrolase: purH (GMOLON4_3140).
11) 1-(5'-Phosphoribosyl)-5-formamido-4-imidazolecarboxamide <=> IMP. IMP + H2O <=> 1-(5'-Phosphoribosyl)-5-formamido-4-imidazolecarboxamide (R01127, EC 3.5.4.10). Catalysed by phosphoribosylaminoimidazolecarboxamide formyltransferase / IMP cyclohydrolase: purH.

Reaction sequence 34 (genes listed for only part of it):
1) GTP <=> 2,5-Diamino-6-(5-phospho-D-ribosylamino)pyrimidin-4(3H)-one. GTP + 4 H2O <=> Formate + 2,5-Diamino-6-(5-phospho-D-ribosylamino)pyrimidin-4(3H)-one + 2 Orthophosphate (R00425, EC 3.5.4.25). Catalysed by GTP cyclohydrolase II: ribA (GMOLON4_2896).
2) 2,5-Diamino-6-(5-phospho-D-ribosylamino)pyrimidin-4(3H)-one <=> 5-Amino-6-(5'-phosphoribosylamino)uracil. 2,5-Diamino-6-(5-phospho-D-ribosylamino)pyrimidin-4(3H)-one + H2O <=> 5-Amino-6-(5'-phosphoribosylamino)uracil + Ammonia (R03459, EC 3.5.4.26). Catalysed by diaminohydroxyphosphoribosylaminopyrimidine deaminase / 5-amino-6-(5-phosphoribosylamino)uracil reductase: ribD (GMOLON4_1718).
3) 5-Amino-6-(5'-phosphoribosylamino)uracil <=> 5-Amino-6-(5'-phospho-D-ribitylamino)uracil. 5-Amino-6-(5'-phospho-D-ribitylamino)uracil + NADP+ <=> 5-Amino-6-(5'-phosphoribosylamino)uracil + NADPH + H+ (R03458, EC 1.1.1.193). Catalysed by diaminohydroxyphosphoribosylaminopyrimidine deaminase / 5-amino-6-(5-phosphoribosylamino)uracil reductase: ribD.
4) 5-Amino-6-(5'-phospho-D-ribitylamino)uracil <=> 5-Amino-6-(1-D-ribitylamino)uracil. Reaction R07280. No gene is listed for this step.
5) New starting compound: D-Ribulose 5-phosphate <=> L-3,4-Dihydroxybutan-2-one 4-phosphate. D-Ribulose 5-phosphate <=> L-3,4-Dihydroxybutan-2-one 4-phosphate + Formate (R07281, EC 4.1.99.12). Catalysed by 3,4-dihydroxy 2-butanone 4-phosphate synthase: ribB (GMOLON4_1720).
6) 5-Amino-6-(1-D-ribitylamino)uracil + L-3,4-Dihydroxybutan-2-one 4-phosphate <=> 6,7-Dimethyl-8-(D-ribityl)lumazine. 5-Amino-6-(1-D-ribitylamino)uracil + L-3,4-Dihydroxybutan-2-one 4-phosphate <=> 6,7-Dimethyl-8-(D-ribityl)lumazine + 2 H2O + Orthophosphate (R04457, EC 2.5.1.78). Catalysed by 6,7-dimethyl-8-ribityllumazine synthase: ribH (GMOLON4_1721).
7) 6,7-Dimethyl-8-(D-ribityl)lumazine <=> Riboflavin. 2 6,7-Dimethyl-8-(D-ribityl)lumazine <=> Riboflavin + 5-Amino-6-(1-D-ribitylamino)uracil (R00066, EC 2.5.1.9). Catalysed by riboflavin synthase: ribE (GMOLON4_1719).
8) Riboflavin <=> FMN. ATP + Riboflavin <=> ADP + FMN (R00549, EC 2.7.1.26). Catalysed by riboflavin kinase / FMN adenylyltransferase: ribF (GMOLON4_1101).
9) FMN <=> FAD. ATP + FMN <=> Diphosphate + FAD (R00161, EC 2.7.7.2). Catalysed by riboflavin kinase / FMN adenylyltransferase: ribF.

Reaction sequence 35 (genes listed for only part of it):
1) L-Aspartate <=> 4-Phospho-L-aspartate. Reaction R00480 (lysC), as in step 1 of reaction sequence 6.
2) 4-Phospho-L-aspartate <=> L-Aspartate 4-semialdehyde. Reaction R02291 (asd), as in step 2 of reaction sequence 6.
3) L-Aspartate 4-semialdehyde <=> L-Homoserine. Reaction R01773 (thrA), as in step 3 of reaction sequence 10. Alternatively: Reaction R01775 (thrA), as in step 3 of reaction sequence 10.
4) L-Homoserine <=> O-Succinyl-L-homoserine. Succinyl-CoA + L-Homoserine <=> CoA + O-Succinyl-L-homoserine (R01777, EC 2.3.1.46). Catalysed by homoserine O-acetyltransferase/O-succinyltransferase: metX (GMOLON4_1169).
5) O-Succinyl-L-homoserine <=> L-Cystathionine. O-Succinyl-L-homoserine + L-Cysteine <=> L-Cystathionine + Succinate (R03260, EC 2.5.1.48). Catalysed by cystathionine gamma-synthase: metB (GMOLON4_1093), metB (GMOLON4_1158), metB (GMOLON4_2102).
6) From the product of step 3: L-Homoserine <=> O-Phospho-L-homoserine. Reaction R01771 (thrB), as in step 4 of reaction sequence 10.
7) O-Phospho-L-homoserine <=> L-Cystathionine. Reaction R13363. No gene is listed for this step.
8) L-Cystathionine <=> L-Homocysteine. Reaction R01286. No gene is listed for this step.
9) L-Homocysteine <=> L-Methionine. 5-Methyltetrahydropteroyltri-L-glutamate + L-Homocysteine <=> Tetrahydropteroyltri-L-glutamate + L-Methionine (R04405, EC 2.1.1.14). Catalysed by 5-methyltetrahydropteroyltriglutamate--homocysteine methyltransferase: yhcE (GMOLON4_1202), metE (GMOLON4_1539).

Reaction sequence 36 (genes listed for only part of it):
1) L-Leucine <=> 4-Methyl-2-oxopentanoate. L-Leucine + 2-Oxoglutarate <=> 4-Methyl-2-oxopentanoate + L-Glutamate (R01090, EC 2.6.1.42). Catalysed by branched-chain amino acid aminotransferase: ilvE.
2) 4-Methyl-2-oxopentanoate + Enzyme N6-(lipoyl)lysine => [Dihydrolipoyllysine-residue (2-methylpropanoyl)transferase] S-(3-methylbutanoyl)dihydrolipoyllysine. 4-Methyl-2-oxopentanoate + Thiamin diphosphate <=> 3-Methyl-1-hydroxybutyl-ThPP + CO2 (R07601, EC 1.2.4.4). Catalysed by 2-oxoisovalerate dehydrogenase E1 component subunit alpha: pdhA (GMOLON4_2477), pdhA (GMOLON4_2716), bkdF (GMOLON4_809); 2-oxoisovalerate dehydrogenase E1 component subunit beta: pdhB (GMOLON4_2478), bkdB (GMOLON4_2717). Then: 3-Methyl-1-hydroxybutyl-ThPP + Enzyme N6-(lipoyl)lysine <=> [Dihydrolipoyllysine-residue (2-methylpropanoyl)transferase] S-(3-methylbutanoyl)dihydrolipoyllysine + Thiamin diphosphate (R07602, EC 1.2.4.4). Catalysed by 2-oxoisovalerate dehydrogenase E1 component subunit alpha: pdhA, bkdF; 2-oxoisovalerate dehydrogenase E1 component subunit beta: pdhB, bkdB.
3) [Dihydrolipoyllysine-residue (2-methylpropanoyl)transferase] S-(3-methylbutanoyl)dihydrolipoyllysine <=> 3-Methylbutanoyl-CoA + Enzyme N6-(dihydrolipoyl)lysine. 3-Methylbutanoyl-CoA + Enzyme N6-(dihydrolipoyl)lysine <=> CoA + [Dihydrolipoyllysine-residue (2-methylpropanoyl)transferase] S-(3-methylbutanoyl)dihydrolipoyllysine (R04097, EC 2.3.1.168). Catalysed by 2-oxoisovalerate dehydrogenase E2 component (dihydrolipoyl transacylase): sucB (GMOLON4_2479), bkdC (GMOLON4_2718).
4) Enzyme N6-(dihydrolipoyl)lysine <=> Enzyme N6-(lipoyl)lysine. Reaction R07618 (lpdB), as in step 6 of reaction sequence 1.
5) From the product of step 3: 3-Methylbutanoyl-CoA <=> 3-Methylcrotonyl-CoA. 3-Methylbutanoyl-CoA + FAD <=> 3-Methylcrotonyl-CoA + FADH2 (R04095, EC 1.3.8.7). Catalysed by acyl-CoA dehydrogenase: bbsG.
6) 3-Methylcrotonyl-CoA <=> 3-Methylglutaconyl-CoA. Reaction R04138. No gene is listed for this step.
7) 3-Methylglutaconyl-CoA <=> (S)-3-Hydroxy-3-methylglutaryl-CoA. Reaction R02085. No gene is listed for this step.
8) (S)-3-Hydroxy-3-methylglutaryl-CoA <=> Acetoacetate. (S)-3-Hydroxy-3-methylglutaryl-CoA <=> Acetyl-CoA + Acetoacetate (R01360, EC 4.1.3.4). Catalysed by hydroxymethylglutaryl-CoA lyase: hmgL (GMOLON4_3254).

Reaction sequence 37 (genes listed for only part of it):
1) D-Glyceraldehyde 3-phosphate + Pyruvate <=> 1-Deoxy-D-xylulose 5-phosphate. Pyruvate + D-Glyceraldehyde 3-phosphate <=> 1-Deoxy-D-xylulose 5-phosphate + CO2 (R05636, EC 2.2.1.7). Catalysed by 1-deoxy-D-xylulose-5-phosphate synthase: dxs (GMOLON4_649).
2) 1-Deoxy-D-xylulose 5-phosphate <=> 2-C-Methyl-D-erythritol 4-phosphate. 2-C-Methyl-D-erythritol 4-phosphate + NADP+ <=> 1-Deoxy-D-xylulose 5-phosphate + NADPH + H+ (R05688, EC 1.1.1.267). Catalysed by 1-deoxy-D-xylulose-5-phosphate reductoisomerase: dxr (GMOLON4_1120).
3) 2-C-Methyl-D-erythritol 4-phosphate <=> 4-(Cytidine 5'-diphospho)-2-C-methyl-D-erythritol. Reaction R05633. No gene is listed for this step.
4) 4-(Cytidine 5'-diphospho)-2-C-methyl-D-erythritol <=> 2-Phospho-4-(cytidine 5'-diphospho)-2-C-methyl-D-erythritol. 4-(Cytidine 5'-diphospho)-2-C-methyl-D-erythritol + ATP <=> 2-Phospho-4-(cytidine 5'-diphospho)-2-C-methyl-D-erythritol + ADP (R05634, EC 2.7.1.148). Catalysed by 4-diphosphocytidyl-2-C-methyl-D-erythritol kinase: ispE (GMOLON4_1484).
5) 2-Phospho-4-(cytidine 5'-diphospho)-2-C-methyl-D-erythritol <=> 2-C-Methyl-D-erythritol 2,4-cyclodiphosphate. Reaction R05637. No gene is listed for this step.
6) 2-C-Methyl-D-erythritol 2,4-cyclodiphosphate <=> 1-Hydroxy-2-methyl-2-butenyl 4-diphosphate. 2-C-Methyl-D-erythritol 2,4-cyclodiphosphate + 2 Reduced ferredoxin <=> 1-Hydroxy-2-methyl-2-butenyl 4-diphosphate + H2O + 2 Oxidized ferredoxin (R08689, EC 1.17.7.1). Catalysed by (E)-4-hydroxy-3-methylbut-2-enyl-diphosphate synthase: ispG (GMOLON4_1118). Alternatively: 1-Hydroxy-2-methyl-2-butenyl 4-diphosphate + H2O + Oxidized flavodoxin <=> 2-C-Methyl-D-erythritol 2,4-cyclodiphosphate + Reduced flavodoxin (R10859, EC 1.17.7.3). Catalysed by (E)-4-hydroxy-3-methylbut-2-enyl-diphosphate synthase: ispG.
7) 1-Hydroxy-2-methyl-2-butenyl 4-diphosphate <=> Isopentenyl diphosphate. 1-Hydroxy-2-methyl-2-butenyl 4-diphosphate + 2 Reduced ferredoxin + 2 H+ <=> Isopentenyl diphosphate + 2 Oxidized ferredoxin + H2O (R05884, EC 1.17.7.4). Catalysed by 4-hydroxy-3-methylbut-2-en-1-yl diphosphate reductase: ispH (GMOLON4_1429).
8) Isopentenyl diphosphate <=> Dimethylallyl diphosphate (R01123, EC 5.3.3.2). Catalysed by isopentenyl-diphosphate Delta-isomerase: fni (GMOLON4_2401).

Reaction sequence 38:
1) L-Glutamine <=> Carbamoyl phosphate. 2 ATP + L-Glutamine + HCO3- + H2O <=> 2 ADP + Orthophosphate + L-Glutamate + Carbamoyl phosphate (R00575, EC 6.3.5.5). Catalysed by carbamoyl-phosphate synthase large subunit: carB (GMOLON4_715); carbamoyl-phosphate synthase small subunit: carA (GMOLON4_714).
2) Carbamoyl phosphate <=> N-Carbamoyl-L-aspartate. Carbamoyl phosphate + L-Aspartate <=> Orthophosphate + N-Carbamoyl-L-aspartate (R01397, EC 2.1.3.2). Catalysed by aspartate carbamoyltransferase catalytic subunit: pyrB (GMOLON4_711).
3) N-Carbamoyl-L-aspartate <=> (S)-Dihydroorotate. (S)-Dihydroorotate + H2O <=> N-Carbamoyl-L-aspartate (R01993, EC 3.5.2.3). Catalysed by dihydroorotase: pyrC (GMOLON4_712).
4) (S)-Dihydroorotate <=> Orotate. (S)-Dihydroorotate + Quinone <=> Orotate + Hydroquinone (R01868, EC 1.3.5.2). Catalysed by dihydroorotate dehydrogenase: pyrD (GMOLON4_604).
5) Orotate + 5-Phospho-alpha-D-ribose 1-diphosphate <=> Orotidine 5'-phosphate. Orotidine 5'-phosphate + Diphosphate <=> Orotate + 5-Phospho-alpha-D-ribose 1-diphosphate (R01870, EC 2.4.2.10). Catalysed by orotate phosphoribosyltransferase: pyrE (GMOLON4_2328).
6) Orotidine 5'-phosphate <=> UMP. Orotidine 5'-phosphate <=> UMP + CO2 (R00965, EC 4.1.1.23). Catalysed by orotidine-5'-phosphate decarboxylase: pyrF (GMOLON4_716).

Reaction sequence 39 (genes listed for only part of it):
1) L-Glutamate <=> L-Glutamyl-tRNA(Glu). tRNA(Glu) + L-Glutamate + ATP <=> L-Glutamyl-tRNA(Glu) + Diphosphate + AMP (R05578, EC 6.1.1.17). Catalysed by glutamyl-tRNA synthetase: gltX (GMOLON4_1861).
2) L-Glutamyl-tRNA(Glu) <=> (S)-4-Amino-5-oxopentanoate. Reaction R04109. No gene is listed for this step.
3) (S)-4-Amino-5-oxopentanoate <=> 5-Aminolevulinate. 5-Aminolevulinate <=> (S)-4-Amino-5-oxopentanoate (R02272, EC 5.4.3.8). Catalysed by glutamate-1-semialdehyde 2,1-aminomutase: hemL (GMOLON4_1988), hemL (GMOLON4_2300).
4) 5-Aminolevulinate <=> Porphobilinogen. 2 5-Aminolevulinate <=> Porphobilinogen + 2 H2O (R00036, EC 4.2.1.24). Catalysed by porphobilinogen synthase: hemB (GMOLON4_1987).
5) Porphobilinogen <=> Hydroxymethylbilane. 4 Porphobilinogen + H2O <=> Hydroxymethylbilane + 4 Ammonia (R00084, EC 2.5.1.61). Catalysed by hydroxymethylbilane synthase: hemC (GMOLON4_1985).
6) Hydroxymethylbilane <=> Uroporphyrinogen III. Reaction R03165. No gene is listed for this step.
7) Uroporphyrinogen III <=> Coproporphyrinogen III. Uroporphyrinogen III <=> Coproporphyrinogen III + 4 CO2 (R03197, EC 4.1.1.37). Catalysed by uroporphyrinogen decarboxylase: hemE (GMOLON4_1982).
8) Coproporphyrinogen III <=> Protoporphyrinogen IX. Reaction R03220 or R06895. No gene is listed for this step.
9) Protoporphyrinogen IX <=> Protoporphyrin. Reaction R03222 or R09489 or R12605. No gene is listed for this step.
10) Protoporphyrin <=> Heme. Protoporphyrin + Fe2+ <=> Heme + 2 H+ (R00310, EC 4.98.1.1). Catalysed by protoporphyrin/coproporphyrin ferrochelatase: hemH (GMOLON4_2357).

Reaction sequence 40 (genes listed for only part of it):
1) Phenylacetic acid <=> Phenylacetyl-CoA. ATP + Phenylacetic acid + CoA <=> AMP + Diphosphate + Phenylacetyl-CoA (R02539, EC 6.2.1.30). Catalysed by phenylacetate-CoA ligase: paaK (GMOLON4_632).
2) Phenylacetyl-CoA <=> 2-(1,2-Epoxy-1,2-dihydrophenyl)acetyl-CoA. Phenylacetyl-CoA + Oxygen + NADPH + H+ <=> 2-(1,2-Epoxy-1,2-dihydrophenyl)acetyl-CoA + H2O + NADP+ (R09838, EC 1.14.13.149). Catalysed by ring-1,2-phenylacetyl-CoA epoxidase subunit PaaA: paaA (GMOLON4_634); ring-1,2-phenylacetyl-CoA epoxidase subunit PaaB: paaB (GMOLON4_635); ring-1,2-phenylacetyl-CoA epoxidase subunit PaaC: paaI (GMOLON4_636); ring-1,2-phenylacetyl-CoA epoxidase subunit PaaD: paaD (GMOLON4_637); ring-1,2-phenylacetyl-CoA epoxidase subunit PaaE: paaK (GMOLON4_638).
3) 2-(1,2-Epoxy-1,2-dihydrophenyl)acetyl-CoA <=> 2-Oxepin-2(3H)-ylideneacetyl-CoA. Reaction R09837. No gene is listed for this step.
4) 2-Oxepin-2(3H)-ylideneacetyl-CoA <=> 3-Oxo-5,6-dehydrosuberyl-CoA semialdehyde. 2-Oxepin-2(3H)-ylideneacetyl-CoA + H2O <=> 3-Oxo-5,6-dehydrosuberyl-CoA semialdehyde (R09836, EC 3.3.2.12). Catalysed by oxepin-CoA hydrolase / 3-oxo-5,6-dehydrosuberyl-CoA semialdehyde dehydrogenase: maoC (GMOLON4_630).
5) 3-Oxo-5,6-dehydrosuberyl-CoA semialdehyde <=> 3-Oxo-5,6-dehydrosuberyl-CoA. 3-Oxo-5,6-dehydrosuberyl-CoA semialdehyde + NADP+ + H2O <=> 3-Oxo-5,6-dehydrosuberyl-CoA + NADPH + H+ (R09820, EC 1.2.1.91). Catalysed by oxepin-CoA hydrolase / 3-oxo-5,6-dehydrosuberyl-CoA semialdehyde dehydrogenase: maoC.
6) 3-Oxo-5,6-dehydrosuberyl-CoA <=> 5-Carboxy-2-pentenoyl-CoA. Reaction R09839. No gene is listed for this step.
7) 5-Carboxy-2-pentenoyl-CoA <=> (3S)-3-Hydroxyadipyl-CoA. Reaction R06942. No gene is listed for this step.
8) (3S)-3-Hydroxyadipyl-CoA <=> 3-Oxoadipyl-CoA. (3S)-3-Hydroxyadipyl-CoA + NAD+ <=> 3-Oxoadipyl-CoA + NADH + H+ (R06941, EC 1.1.1.157). Catalysed by 3-hydroxybutyryl-CoA dehydrogenase: hbd (GMOLON4_1236), paaH (GMOLON4_1457), hbd (GMOLON4_629), mmgB (GMOLON4_911).
9) 3-Oxoadipyl-CoA <=> Succinyl-CoA. Succinyl-CoA + Acetyl-CoA <=> CoA + 3-Oxoadipyl-CoA (R00829, EC 2.3.1.16). Catalysed by acetyl-CoA acyltransferase: atoB, fadA.

Reaction sequence 41 (genes listed for only part of it):
1) Phosphoenolpyruvate + D-Erythrose 4-phosphate <=> 2-Dehydro-3-deoxy-D-arabino-heptonate 7-phosphate. Phosphoenolpyruvate + D-Erythrose 4-phosphate + H2O <=> 2-Dehydro-3-deoxy-D-arabino-heptonate 7-phosphate + Orthophosphate (R01826, EC 2.5.1.54). Catalysed by 3-deoxy-7-phosphoheptulonate synthase: aro (GMOLON4_577).
2) 2-Dehydro-3-deoxy-D-arabino-heptonate 7-phosphate <=> 3-Dehydroquinate. 2-Dehydro-3-deoxy-D-arabino-heptonate 7-phosphate <=> 3-Dehydroquinate + Orthophosphate (R03083, EC 4.2.3.4). Catalysed by 3-dehydroquinate synthase: aroB (GMOLON4_707).
3) 3-Dehydroquinate <=> 3-Dehydroshikimate. 3-Dehydroquinate <=> 3-Dehydroshikimate + H2O (R03084, EC 4.2.1.10). Catalysed by 3-dehydroquinate dehydratase II: aroQ (GMOLON4_1203).
4) 3-Dehydroshikimate <=> Shikimate. Reaction R02413. No gene is listed for this step.
5) Shikimate <=> Shikimate 3-phosphate. Reaction R02412. No gene is listed for this step.
6) Shikimate 3-phosphate <=> 5-O-(1-Carboxyvinyl)-3-phosphoshikimate. Phosphoenolpyruvate + Shikimate 3-phosphate <=> Orthophosphate + 5-O-(1-Carboxyvinyl)-3-phosphoshikimate (R03460, EC 2.5.1.19). Catalysed by 3-phosphoshikimate 1-carboxyvinyltransferase: aroA (GMOLON4_1179).
7) 5-O-(1-Carboxyvinyl)-3-phosphoshikimate <=> Chorismate. 5-O-(1-Carboxyvinyl)-3-phosphoshikimate <=> Chorismate + Orthophosphate (R01714, EC 4.2.3.5). Catalysed by chorismate synthase: aroC (GMOLON4_705).

Reaction sequence 42 (genes listed for only part of it):
1) Acetyl-CoA + Oxaloacetate <=> Citrate. Reaction R00351 (gltA, prpC), as in step 1 of reaction sequence 1.
2) Citrate <=> cis-Aconitate. Reaction R01325 (acnA), as in step 2 of reaction sequence 1.
3) cis-Aconitate <=> Isocitrate. Reaction R01900 (acnA), as in step 2 of reaction sequence 1.
4) Isocitrate <=> Glyoxylate. Isocitrate <=> Succinate + Glyoxylate (R00479, EC 4.1.3.1). Catalysed by isocitrate/methylisocitrate lyase: icl.
5) Acetyl-CoA + Glyoxylate <=> (S)-Malate. (S)-Malate + CoA <=> Acetyl-CoA + H2O + Glyoxylate (R00472, EC 2.3.3.9). Catalysed by malate synthase: aceB (GMOLON4_1794).
6) (S)-Malate <=> Oxaloacetate. Reaction R00342. No gene is listed for this step.

Reaction sequence 43 (genes listed for only part of it):
1) Acetyl-CoA <=> Acetoacetyl-CoA. Reaction R00238 (fadA, paaJ, phbA, atoB), as in step 28 of reaction sequence 31.
2) Acetoacetyl-CoA + Acetyl-CoA <=> (S)-3-Hydroxy-3-methylglutaryl-CoA. Reaction R01978. No gene is listed for this step.
3) (S)-3-Hydroxy-3-methylglutaryl-CoA <=> (R)-Mevalonate. (R)-Mevalonate + CoA + 2 NADP+ <=> (S)-3-Hydroxy-3-methylglutaryl-CoA + 2 NADPH + 2 H+ (R02082, EC 1.1.1.34). Catalysed by hydroxymethylglutaryl-CoA reductase (NADPH): mvaA (GMOLON4_2400).
4) (R)-Mevalonate <=> (R)-5-Phosphomevalonate. Reaction R02245. No gene is listed for this step.
5) (R)-5-Phosphomevalonate <=> (R)-5-Diphosphomevalonate. ATP + (R)-5-Phosphomevalonate <=> ADP + (R)-5-Diphosphomevalonate (R03245, EC 2.7.4.2). Catalysed by phosphomevalonate kinase: mvaK (GMOLON4_2402).
6) (R)-5-Diphosphomevalonate <=> Isopentenyl diphosphate. ATP + (R)-5-Diphosphomevalonate <=> ADP + Orthophosphate + Isopentenyl diphosphate + CO2 (R01121, EC 4.1.1.33). Catalysed by diphosphomevalonate decarboxylase: mdpd (GMOLON4_2403).
7) Isopentenyl diphosphate <=> Dimethylallyl diphosphate. Reaction R01123 (fni), as in step 8 of reaction sequence 37.

Reaction sequence 44 (genes listed for only part of it):
1) D-Glucose 1-phosphate <=> ADP-glucose. ATP + D-Glucose 1-phosphate <=> Diphosphate + ADP-glucose (R00948, EC 2.7.7.27). Catalysed by glucose-1-phosphate adenylyltransferase: glgC (GMOLON4_785).
2) ADP-glucose <=> Amylose. Reaction R02421. No gene is listed for this step.
3) Amylose <=> Starch (R02110, EC 2.4.1.18). Catalysed by 1,4-alpha-glucan branching enzyme: glgB (GMOLON4_38).
4) Starch <=> Maltodextrin. Starch + n H2O <=> (n+1) Maltodextrin (R11261, EC 3.2.1.68). Catalysed by isoamylase: glgX (GMOLON4_40), glgX (GMOLON4_60).

This pathway is Metabolic pathways - Gulosibacter molinativorax.
KEGG pathway gmn01100
